Monobactam biosynthesis - Streptomyces sp. SirexAA-E
KEGG pathway ssx00261
Organism: Streptomyces sp. SirexAA-E (Prokaryotes > Bacteria > Actinomycetota > Streptomyces)
Genes are placed on KEGG's reference pathway by orthology. The organism may not use every step.
Only part of this genome's gene assignments is listed here.
Class: Metabolism > Biosynthesis of other secondary metabolites

Reactions
  L-4-Hydroxyphenylglycine + L-Arginine + L-Serine => Nocardicin G. 5 ATP + 3 L-4-Hydroxyphenylglycine + L-Arginine + L-Serine + H2O <=> 5 AMP + 5 Diphosphate + Nocardicin G + L-4-Hydroxyphenylglycyl-L-arginine (R10880). Catalysed by MbtH protein: SACTE_0182, SACTE_0628.
  L-Aspartate => 4-Phospho-L-aspartate. ATP + L-Aspartate <=> ADP + 4-Phospho-L-aspartate (R00480, EC 2.7.2.4). Catalysed by aspartate kinase: SACTE_3052.
  Sulfate => Adenylyl sulfate. ATP + Sulfate <=> Diphosphate + Adenylyl sulfate (R00529, EC 2.7.7.4). Catalysed by sulfate adenylyltransferase subunit 1: SACTE_1728, SACTE_5337; sulfate adenylyltransferase subunit 2: SACTE_1729, SACTE_5338.
  Pyruvate + L-Aspartate 4-semialdehyde => (2S,4S)-4-Hydroxy-2,3,4,5-tetrahydrodipicolinate. L-Aspartate 4-semialdehyde + Pyruvate <=> (2S,4S)-4-Hydroxy-2,3,4,5-tetrahydrodipicolinate + H2O (R10147, EC 4.3.3.7). Catalysed by 4-hydroxy-tetrahydrodipicolinate synthase: SACTE_1321, SACTE_1336, SACTE_4915, SACTE_5368, SACTE_5379.
  (2S,4S)-4-Hydroxy-2,3,4,5-tetrahydrodipicolinate => 2,3,4,5-Tetrahydrodipicolinate. 2,3,4,5-Tetrahydrodipicolinate + NAD+ + H2O <=> (2S,4S)-4-Hydroxy-2,3,4,5-tetrahydrodipicolinate + NADH + H+ (R04198, EC 1.17.1.8). Catalysed by 4-hydroxy-tetrahydrodipicolinate reductase: SACTE_4910.
  (2S,4S)-4-Hydroxy-2,3,4,5-tetrahydrodipicolinate => 2,3,4,5-Tetrahydrodipicolinate. 2,3,4,5-Tetrahydrodipicolinate + NADP+ + H2O <=> (2S,4S)-4-Hydroxy-2,3,4,5-tetrahydrodipicolinate + NADPH + H+ (R04199, EC 1.17.1.8). Catalysed by 4-hydroxy-tetrahydrodipicolinate reductase: SACTE_4910.

Other genes on the map
  SACTE_2066: aspartate-semialdehyde dehydrogenase [K00133; EC 1.2.1.11]
  SACTE_3051: aspartate-semialdehyde dehydrogenase [K00133; EC 1.2.1.11]
